# Nucleotide metabolism - Sulfolobus sp. S-194
KEGG pathway sull01232
Organism: Sulfolobus sp. S-194 (Prokaryotes > Archaea > Thermoproteota > Sulfolobus)
Derived from the reference map by orthology, which does not show that the pathway is active here.
Only part of this genome's gene assignments is listed here.
Class: Pathway map

Reactions
  dTMP => dTDP. ATP + dTMP <=> ADP + dTDP (R02094, EC 2.7.4.9). Catalysed by dTMP kinase: EWF20_09835.
  AMP <=> ADP. ATP + AMP <=> 2 ADP (R00127, EC 2.7.4.3). Catalysed by adenylate kinase: EWF20_01770.
  Cytosine => Uracil. Cytosine + H2O <=> Uracil + Ammonia (R00974, EC 3.5.4.1). Catalysed by cytosine/creatinine deaminase: EWF20_07280.
  dUMP => dUDP. ATP + dUMP <=> ADP + dUDP (R02098, EC 2.7.4.9). Catalysed by dTMP kinase: EWF20_09835.
  XTP => XDP. XTP + H2O <=> XDP + Orthophosphate (R12589, EC 3.6.1.73). Catalysed by inosine/xanthosine triphosphatase: yjjX (EWF20_12805).
  ITP => IDP. ITP + H2O <=> IDP + Orthophosphate (R00719, EC 3.6.1.73). Catalysed by inosine/xanthosine triphosphatase: yjjX.
  dAMP <=> dADP. ATP + dAMP <=> ADP + dADP (R01547, EC 2.7.4.3). Catalysed by adenylate kinase: EWF20_01770.

Modules complete in this genome
  Adenine ribonucleotide biosynthesis, IMP => ADP,ATP (M00049)
